Arginine biosynthesis in an organism or community that the file does not name
Subsystem of lista-GEM (LabFisUFV/lista-GEM), a genome-scale metabolic model of an organism or community that the file does not name. It holds 22 reactions and 16 genes.
The model file names no subsystems; reactions are grouped by the subsystem or pathway that their identifiers have in BiGG, VMH, KEGG or MetaCyc, so a group may be only a fragment of its pathway.

reaction | equation | compartment | EC | gene rule | PMID
acetylglutamate kinase | ATP + N-acetyl-L-glutamate → ADP + N-acetyl-L-gamma-glutamyl phosphate | mitochondrion | 1.2.1.38, 2.7.2.8 | ODQ69693.1 | -
N-acetyl-g-glutamyl-phosphate reductase | H+ + N-acetyl-L-gamma-glutamyl phosphate + NADPH → 2-acetamido-5-oxopentanoate + NADP(+) + phosphate | mitochondrion | 1.2.1.38, 2.7.2.8 | ODQ69693.1 | -
acteylornithine transaminase | 2-acetamido-5-oxopentanoate + L-glutamate → 2-oxoglutarate + N(2)-acetyl-L-ornithine | mitochondrion | 2.6.1.11 | ODQ75857.1 | -
L-alanine transaminase | 2-oxoglutarate + L-alanine ⇌ L-glutamate + pyruvate | mitochondrion | 2.6.1.2 | ODQ72596.1 | -
aspartate transaminase | L-glutamate + oxaloacetate → 2-oxoglutarate + L-aspartate | mitochondrion | 2.6.1.1 | ODQ71164.1 or ODQ72051.1 | -
L-erythro-4-hydroxyglutamate:2-oxoglutarate aminotransferase | 2-oxoglutarate + erythro-4-hydroxy-L-glutamic acid → 4-hydroxy-2-oxoglutarate + L-glutamate | mitochondrion | 2.6.1.1 | ODQ71164.1 or ODQ72051.1 | -
N-acteylglutamate synthase | acetyl-CoA + L-glutamate → CoA + H+ + N-acetyl-L-glutamate | mitochondrion | 2.3.1.1, 2.3.1.35 | ODQ73102.1 | -
ornithine transacetylase | L-glutamate + N(2)-acetyl-L-ornithine → N-acetyl-L-glutamate + ornithine | mitochondrion | 2.3.1.1, 2.3.1.35 | ODQ73102.1 | -
allophanate hydrolase | 3 H+ + H2O + urea-1-carboxylic acid → 2 ammonium + 2 CO2 | cytoplasm | 3.5.1.54, 6.3.4.6 | ODQ71719.1 or ODQ71781.1 or ODQ73523.1 or ODQ71719.1 or ODQ71781.1 or ODQ73523.1 | -
arginase | H2O + L-arginine → ornithine + urea | cytoplasm | 3.5.3.1 | ODQ70163.1 | -
ornithine carbamoyltransferase | carbamoyl phosphate + ornithine → H+ + L-citrulline + phosphate | cytoplasm | 2.1.3.3 | ODQ74895.1 | -
argininosuccinate synthase | ATP + L-aspartate + L-citrulline ⇌ (N(omega)-L-arginino)succinic acid + AMP + diphosphate + H+ | cytoplasm | 6.3.4.5 | ODQ72463.1 | -
argininosuccinate lyase | (N(omega)-L-arginino)succinic acid ⇌ fumarate + L-arginine | cytoplasm | 4.3.2.1 | ODQ76738.1 | -
urea carboxylase | ATP + bicarbonate + urea → ADP + H+ + phosphate + urea-1-carboxylic acid | cytoplasm | 3.5.1.54, 6.3.4.6 | ODQ71719.1 or ODQ71781.1 or ODQ73523.1 or ODQ71719.1 or ODQ71781.1 or ODQ73523.1 | -
aspartate transaminase | 2-oxoglutarate + L-aspartate ⇌ L-glutamate + oxaloacetate | cytoplasm | 2.6.1.1 | ODQ71164.1 or ODQ72051.1 | -
glutamate dehydrogenase (NAD) | H2O + L-glutamate + NAD → 2-oxoglutarate + ammonium + H+ + NADH | cytoplasm | 1.4.1.2 | ODQ69918.1 | -
glutamate dehydrogenase (NADP) | 2-oxoglutarate + ammonium + H+ + NADPH → H2O + L-glutamate + NADP(+) | cytoplasm | 1.4.1.4 | ODQ71895.1 | -
glutamine synthetase | ammonium + ATP + L-glutamate → ADP + H+ + L-glutamine + phosphate | cytoplasm | 6.3.1.2 | ODQ74363.1 | -
L-erythro-4-hydroxyglutamate:2-oxoglutarate aminotransferase | 2-oxoglutarate + erythro-4-hydroxy-L-glutamic acid → 4-hydroxy-2-oxoglutarate + L-glutamate | cytoplasm | 2.6.1.1 | ODQ71164.1 or ODQ72051.1 | -
aspartate transaminase | 2-oxoglutarate + L-aspartate ⇌ L-glutamate + oxaloacetate | peroxisome | 2.6.1.1 | ODQ71164.1 or ODQ72051.1 | -
tyrosine transaminase | 3-(4-hydroxyphenyl)pyruvate + L-glutamate → 2-oxoglutarate + L-tyrosine | peroxisome | 2.6.1.1 | ODQ71164.1 or ODQ72051.1 | -
L-erythro-4-hydroxyglutamate:2-oxoglutarate aminotransferase | 2-oxoglutarate + erythro-4-hydroxy-L-glutamic acid → 4-hydroxy-2-oxoglutarate + L-glutamate | peroxisome | 2.6.1.1 | ODQ71164.1 or ODQ72051.1 | -

Genes: ODQ69693.1, ODQ75857.1, ODQ71719.1, ODQ71781.1, ODQ73523.1, ODQ70163.1, ODQ76738.1, ODQ72463.1, ODQ71164.1, ODQ72051.1, ODQ69918.1, ODQ71895.1, ODQ74363.1, ODQ72596.1, ODQ73102.1, ODQ74895.1